nl1_transposed_filled_constrained (YahyaFarooqi/AntiGEM), a genome-scale metabolic model of Bacillus subtilis subsp. subtilis str. 168: subsystems with one or two reactions
The model file names no subsystems; reactions are grouped by the subsystem or pathway that their identifiers have in BiGG, VMH, KEGG or MetaCyc, so a group may be only a fragment of its pathway.

Ubiquinone and other terpenoid-quinone biosynthesis
- 2-Oxoglutarate + H+ + Isochorismate -> 2-Succinyl-6-hydroxy-2,4-cyclohexadiene-1-carboxylate + CO2 + Pyruvate in the cytosol. 2 succinyl 6 hydroxy 2 4 cyclohexadiene 1 carboxylate synthase (EC 4.1.1.71, 4.2.99.20, 2.5.1.64, 2.2.1.9, 4.1.3.-), encoded by menD [BSU30820].

Methane metabolism
- Formate + NAD+ -> CO2 + NADH in the cytosol. Formate dehydrogenase (EC 1.2.1.2), encoded by (fdhD [BSU36710] and yjgC [BSU12160]) or (fdhD [BSU36710] and yrhE [BSU27220]) or (fdhD [BSU36710] and yoaE [BSU18570]).

Fructose and mannose metabolism
- D-Fructose 1-phosphate <-> Dihydroxyacetone phosphate + D-Glyceraldehyde in the cytosol. D Fructose 1 phosphate D glyceraldehyde 3 phosphate lyase (EC 4.1.2.13), encoded by fbaA [BSU37120] or iolJ [BSU39670].

Pyruvate metabolism
- Acetate + ATP <-> Acetyl phosphate + ADP in the cytosol. Acetate kinase (EC 2.7.2.15, 2.7.2.1), encoded by ackA [BSU29470].
- Acetyl-CoA + Phosphate <-> Acetyl phosphate + CoA in the cytosol. Phosphotransacetylase (EC 2.3.1.8), encoded by pta [BSU37660].

Carbohydrate Metabolism
- (S)-2-Acetolactate + H+ -> R Acetoin + CO2 in the cytosol. Acetolactate decarboxylase (EC 4.1.1.5), encoded by alsD [BSU36000].

Sulfur metabolism
- Adenosine 5'-phosphosulfate + Reduced thioredoxin -> AMP + 2 H+ + Sulfite + Oxidized thioredoxin in the cytosol. Adenosine 5'-phosphosulfate reductase; (EC 1.8.4.10), encoded by cysH [BSU15570].

Alternate Carbon, Butanediol Metabolism
- R Acetoin + CoA + NAD+ -> Acetaldehyde + Acetyl-CoA + H+ + NADH in the cytosol. Acetoin dehydrogenase, encoded by (acuA [BSU29690] and acuB [BSU29700] and acuC [BSU29710]) or (acoA [BSU08060] and acoB [BSU08070] and acoC [BSU08080] and acoL [BSU08090]).

Coenzymes and prosthetic groups
- 1,4-Dihydroxy-2-naphthoate + All-trans-Heptaprenyl diphosphate + NAD+ -> 2 Demethylmenaquinone 7 + CO2 + NADH + Diphosphate in the cytosol. 1 4 dihydroxy 2 naphthoate octaprenyltransferase, encoded by menA [BSU38490].
- 2 Demethylmenaquinone 7 + S-Adenosyl-L-methionine + NADPH -> S-Adenosyl-L-homocysteine + Menaquinol 7 + NADP+ in the cytosol. S adenosylmethione2 demthylmenaquinone methyltransferase  menaquinone 7, encoded by menG [BSU22750].

Purine metabolism (De novo)
- 5-amino-1-(5-phospho-D-ribosyl)imidazole + ATP + CO2 + H2O -> 5-amino-1-(5-phospho-D-ribosyl)imidazole-4-carboxylate + ADP + 2 H+ + Phosphate in the cytosol. Phosphoribosylaminoimidazole carboxylase  ATP dependent, encoded by purE [BSU06420] and purK [BSU06430].

Biomass and maintenance functions
- ATP + H2O -> ADP + H+ + Phosphate in the cytosol. ATP maintenance requirement (EC 3.6.1.5, 3.6.3.34, 3.6.3.20, 3.6.3.53, 3.6.3.8, 3.6.3.32, 3.6.4.12, 3.6.3.48, 3.6.3.40, 3.6.3.9, 3.6.3.23, 3.6.3.22, 3.6.3.54, 3.6.3.1, 3.6.1.8, 3.6.3.29, 3.6.3.17, 3.6.3.50, 3.6.3.39, 3.6.3.19, 3.6.3.4, 3.6.3.35, 3.6.3.16, 3.6.4.4, 3.6.3.37, 3.6.4.8, 3.6.3.31, 3.6.3.6, 3.6.4.5, 3.6.3.52, 3.6.3.2, 3.6.3.14, 3.6.3.51, 3.6.3.25, 3.6.3.38, 3.6.3.33, 3.6.3.43, 3.6.4.10, 3.6.4.13, 3.6.3.3, 3.6.3.10, 3.6.3.24, 3.6.3.44, 3.6.3.15, 3.6.3.5, 3.6.1.3, 3.6.1.15, 3.6.4.2, 3.6.4.3, 3.6.3.42, 3.6.3.11, 3.6.3.28, 3.6.3.30, 3.6.4.1, 3.6.4.11, 3.6.3.47, 3.6.4.6, 3.6.3.36, 3.6.3.21, 3.6.3.12, 3.6.3.18, 3.6.3.26, 3.6.3.27, 3.6.3.7, 3.6.4.9, 3.6.4.7, 3.6.3.46, 3.6.3.41, 3.6.3.49), no gene assigned.
- 0.000367 10-Formyltetrahydrofolate + 0.266902 L-Alanine + 0.00467 AMP + 0.193021 L-Arginine + 0.147987 L-Asparagine + 0.148014 L-Aspartate + 105.053 ATP + 0.003205 Calcium + 5e-06 Cardiolipin B subtilis + 0.000251 CDP + 0.001042 CMP + 0.038902 CTP + 0.05699 L-Cysteine + 0.00011 Diglucosyl 1 2 diacylglycerol + 0.022982 DATP + 0.01738 DCTP + 0.017398 DGTP + 0.022899 DTTP + 0.00345 Iron (Fe3+) + 0.00018 GDP + 0.260335 L-Glutamine + 0.260378 L-Glutamate + 0.408288 Glycine + 0.000503 GMP + 0.003624 Glycerol teichoic acid n45 unlinked unsubstituted + 0.002347 Glycerol teichoic acid n45 unlinked D ala substituted + 0.001819 Glycerol teichoic acid n45 unlinked glucose substituted + 0.062667 GTP + 105 H2O + 0.081739 L-Histidine + 0.269905 L-Isoleucine + 0.706312 Potassium + 0.346445 L-Leucine + 7e-06 Lipoteichoic acid n24 linked glucose substituted + 6e-06 Lipoteichoic acid n24 linked N acetyl D glucosamine + 1.8e-05 Lipoteichoic acid n24 linked D alanine substituted + 1.5e-05 Lipoteichoic acid n24 linked unsubstituted + 0.323093 L-Lysine + 2.2e-05 Lysylphophatidylglycerol + 8.6e-05 Monoglucosyl 1 2 diacylglycerol + 0.113326 L-Methionine + 0.101714 Magnesium + 0.000266 Menaquinol 7 + 0.016164 NAD+ + 0.000934 NADP+ + 0.000216 NADPH + 0.101817 Peptidoglycan subunit of Bacillus subtilis + 0.000176 Phosphatidylglycerol B subtils + 0.175939 L-Phenylalanine + 0.000918 Diphosphate + 0.160642 L-Proline + 0.00056 Phosphatidylethanolamine B subtilis + 0.216213 L-Serine + 6.6e-05 Triglucosyl 1 2 diacylglycerol + 0.003112 Minor teichoic acid acetylgalactosamine glucose phosphate n30 + 0.186317 L-Threonine + 0.054336 L-Tryptophan + 0.110824 L-Tyrosine + 0.041501 UTP + 0.306734 L-Valine -> 104.997 ADP + 105 H+ + 104.986 Phosphate in the cytosol. B subtilis biomass  demand, no gene assigned.

Glycerolipid metabolism
- D-Glyceraldehyde + H+ + NADPH <-> Glycerol + NADP+ in the cytosol. Alcohol dehydrogenase  glycerol  NADP (EC 1.1.1.372, 1.1.1.72, 1.1.1.21, 1.1.1.2), encoded by akrN [BSU09530] or iolS [BSU39780].

Oxidative Phosphorylation
- ADP [cytosol] + 4 H+ [extracellular space] + Phosphate [cytosol] <-> ATP [cytosol] + H2O [cytosol] + 3 H+ [cytosol]. ATP synthase (four protons for one ATP) (EC 3.6.3.14), encoded by atpI [BSU36880] and atpB [BSU36870] and atpE [BSU36860] and atpF [BSU36850] and atpH [BSU36840] and atpA [BSU36830] and atpG [BSU36820] and atpD [BSU36810] and atpC [BSU36800].
- H+ + NADPH + Oxidized thioredoxin -> NADP+ + Reduced thioredoxin in the cytosol. Thioredoxin reductase (NADPH) (EC 1.8.1.9, 1.6.4.5), encoded by trxB [BSU34790] or trxBB [BSU32110] or ffoR [BSU03270].

Nucleotide Metabolism
- ATP + Ammonium + UTP -> ADP + CTP + 2 H+ + Phosphate in the cytosol. CTP synthase  NH3 (EC 6.3.4.2), encoded by pyrG [BSU37150].
- 5-Methylcytosine + H2O + H+ <-> Ammonium + Thymine in the cytosol. 5-Methylcytosine aminohydrolase (EC 3.5.4.1), encoded by tadA [BSU00180].

ROS Detoxification
- 2 Hydrogen peroxide -> 2 H2O + O2 in the cytosol. Catalase (EC 1.11.1.21, 1.11.1.6), encoded by katA [BSU08820] or katE [BSU39050] or katX [BSU38630].

Cholesterol metabolism
- Farnesyl diphosphate + Isopentenyl diphosphate -> Geranylgeranyl diphosphate + Diphosphate in the cytosol. Farnesyltranstransferase (EC 2.5.1.29), no gene assigned.

Purine metabolism
- ATP + Deoxyguanosine -> ADP + DGMP + H+ in the cytosol. Deoxyguanosine kinase (EC 2.7.1.74, 2.7.1.145, 2.7.1.113), encoded by dgk [BSU00150].
- ATP + Deoxyadenosine -> ADP + DAMP + H+ in the cytosol. Deoxyadenosine kinase (EC 2.7.1.74, 2.7.1.145, 2.7.1.76), encoded by dck [BSU00140].

Terpenoid backbone biosynthesis
- Geranylgeranyl diphosphate + Isopentenyl diphosphate -> All trans Pentaprenyl diphosphate + Diphosphate in the cytosol. Geranylgeranyltranstransferase (EC 2.5.1.81), no gene assigned.
- Isopentenyl diphosphate + All trans Pentaprenyl diphosphate -> All trans Hexaprenyl diphosphate + Diphosphate in the cytosol. Trans pentaprenyltranstransferase (EC 2.5.1.-), no gene assigned.

Folate biosynthesis
- Dihydroneopterin -> 2 Amino 4 hydroxy 6 hydroxymethyl 7 8 dihydropteridine + Glycolaldehyde in the cytosol. Dihydroneopterin aldolase, encoded by folB [BSU00780].

Butanoate metabolism
- CO2 + H2O <-> H+ + Bicarbonate in the cytosol. HCO3 equilibration reaction (EC 4.2.1.1), no gene assigned.

Teichoic acid biosynthesis
- CTP + Glycerol 3-phosphate + H+ -> CDPglycerol + Diphosphate in the cytosol. Glycerol-3-phosphate cytidylyltransferase (EC 2.7.7.39), encoded by tagD [BSU35740].
- All trans Hexaprenyl diphosphate + Isopentenyl diphosphate -> All-trans-Heptaprenyl diphosphate + Diphosphate in the cytosol. Trans-hexaprenyltranstransferase (EC 2.5.1.-), encoded by hepS [BSU22760] and hepT [BSU22740].

Glycerophospholipid metabolism
- Dihydroxyacetone phosphate + H+ + NADH <-> Glycerol 3-phosphate + NAD+ in the cytosol. Glycerol 3 phosphate dehydrogenase  NAD (EC 1.1.1.8, 1.1.1.94), encoded by gpsA [BSU22830].

Glutamate metabolism
- ATP + L-Glutamate + Ammonium -> ADP + L-Glutamine + H+ + Phosphate in the cytosol. Glutamine synthetase (EC 6.3.1.2), encoded by glnA [BSU17460].
- L-Glutamate + H2O + NAD+ -> 2-Oxoglutarate + H+ + NADH + Ammonium in the cytosol. Glutamate dehydrogenase  NAD (EC 1.4.1.3, 1.4.1.2, 1.4.1.4), encoded by gudB [BSU22960] or rocG [BSU37790].

Anaplerotic Reactions
- L-Malate + NADP+ -> CO2 + NADPH + Pyruvate in the cytosol. Malic enzyme (NADP) (EC 1.1.1.40), encoded by maeB [BSU29220].
- H2O + Diphosphate -> H+ + 2 Phosphate in the cytosol. Inorganic diphosphatase (EC 3.6.1.1), encoded by ppaC [BSU40550].

Pyrimidine metabolism
- Cytosine + Alpha-D-Ribose 1-phosphate <-> Cytidine + Phosphate in the cytosol. Pyrimidine-nucleoside phosphorylase (cytosine) (EC 2.4.2.2), encoded by pdp [BSU39400].

Nucleotides
- ATP + H+ + Sulfate <-> Adenosine 5'-phosphosulfate + Diphosphate in the cytosol. Sulfate adenylyltransferase (EC 2.7.7.4), encoded by sat [BSU15590].

Carbohydrates and related molecules
- FADH2 [cytosol] + 2 H+ [extracellular space] + Menaquinone 7 [cytosol] -> FAD [cytosol] + 2 H+ [cytosol] + Menaquinol 7 [cytosol]. Succinate dehydrogenase, encoded by sdhC [BSU28450] and sdhA [BSU28440] and sdhB [BSU28430].

Phosphate and sulfur
- 3 H2O + Hydrogen sulfide + 3 NADP+ <-> 4 H+ + 3 NADPH + Sulfite in the cytosol. Sulfite reductase  NADPH2 (EC 1.8.1.2), encoded by cysI [BSU33430] or cysJ [BSU33440].

Aminosugars metabolism
- UDP-N-acetyl-D-glucosamine -> UDP N acetyl D galactosamine in the cytosol. UDP N acetylglucosamine 4 epimerase (EC 5.1.3.7, 5.1.3.2), encoded by ytcB [BSU30870] or galE [BSU38860].

Glyoxylate and dicarboxylate metabolism
- Glyoxylate + H2O + NAD+ -> 2 H+ + NADH + Oxalate in the cytosol. Glyoxylate oxidase, encoded by dhaS [BSU19310] or aldY [BSU38830] or aldX [BSU39860].